GDP-glucose biosynthesis in an organism or community that the file does not name
Subsystem of SGB_006 (petemeng/metagenomics-best-practices), a genome-scale metabolic model of an organism or community that the file does not name. It holds 42 reactions and 3 genes.

- D-Glucose + ATP -> H+ + ADP + D-glucose-6-phosphate in the cytosol. ATP:D-glucose 6-phosphotransferase (EC 2.7.1.1, 2.7.1.2), no gene assigned.
- Glucose-1-phosphate <-> D-glucose-6-phosphate in the cytosol. alpha-D-Glucose 1-phosphate 1,6-phosphomutase (EC 5.4.2.2), encoded by SGB_006__k141_12393_5 or SGB_006__k141_52449_5.
- D-Glucose + ITP -> H+ + D-glucose-6-phosphate + IDP in the cytosol. ITP:D-glucose 6-phosphotransferase (EC 2.7.1.1, 2.7.1.2), no gene assigned.
- ATP + D-Fructose -> H+ + ADP + D-fructose-6-phosphate in the cytosol. ATP:D-fructose 6-phosphotransferase (EC 2.7.1.4), no gene assigned.
- ITP + D-Fructose -> H+ + IDP + D-fructose-6-phosphate in the cytosol. ITP:D-fructose 6-phosphotransferase (EC 2.7.1.1, 2.7.1.2), no gene assigned.
- Ribose 1-phosphate <-> ribose-5-phosphate in the cytosol. D-Ribose 1,5-phosphomutase (EC 5.4.2.7), encoded by SGB_006__k141_12393_5 or SGB_006__k141_27611_5 or SGB_006__k141_52449_5.
- D-Glucose + dATP -> H+ + D-glucose-6-phosphate + dADP in the cytosol. dATP:D-glucose 6-phosphotransferase (EC 2.7.1.1, 2.7.1.2), no gene assigned.
- D-Fructose + dATP -> H+ + D-fructose-6-phosphate + dADP in the cytosol. dATP:D-fructose 6-phosphotransferase (EC 2.7.1.1, 2.7.1.2), no gene assigned.
- ATP + D-Mannose -> H+ + ADP + D-mannose-6-phosphate in the cytosol. ATP:D-mannose 6-phosphotransferase (EC 2.7.1.7), no gene assigned.
- ITP + D-Mannose -> H+ + IDP + D-mannose-6-phosphate in the cytosol. ITP:D-mannose 6-phosphotransferase (EC 2.7.1.1, 2.7.1.2), no gene assigned.
- dATP + D-Mannose -> H+ + dADP + D-mannose-6-phosphate in the cytosol. dATP:D-mannose 6-phosphotransferase (EC 2.7.1.1, 2.7.1.2), no gene assigned.
- beta-D-Glucose + ATP -> H+ + ADP + beta-D-Glucose 6-phosphate in the cytosol. ATP:beta-D-glucose 6-phosphotransferase (EC 2.7.1.1, 2.7.1.2), no gene assigned.
- Glucose-1-phosphate <-> beta-D-Glucose 6-phosphate in the cytosol. alpha-D-glucose 1,6-phosphomutase (EC 5.4.2.2), encoded by SGB_006__k141_12393_5 or SGB_006__k141_52449_5.
- ATP + GLUM -> H+ + ADP + D-Glucosamine phosphate in the cytosol. ATP:D-glucosamine 6-phosphotransferase (EC 2.7.1.1, 2.7.1.2), no gene assigned.
- ITP + GLUM -> H+ + IDP + D-Glucosamine phosphate in the cytosol. ITP:D-glucosamine 6-phosphotransferase (EC 2.7.1.1, 2.7.1.2), no gene assigned.
- dATP + GLUM -> H+ + D-Glucosamine phosphate + dADP in the cytosol. dATP:D-glucosamine 6-phosphotransferase (EC 2.7.1.1, 2.7.1.2), no gene assigned.
- ATP + D-Hexose -> ADP + D-Hexose 6-phosphate in the cytosol. ATP:D-hexose 6-phosphotransferase (EC 2.7.1.1, 2.7.1.2), no gene assigned.
- ITP + D-Hexose -> IDP + D-Hexose 6-phosphate in the cytosol. ITP:D-hexose 6-phosphotransferase (EC 2.7.1.1, 2.7.1.2), no gene assigned.
- dATP + D-Hexose -> dADP + D-Hexose 6-phosphate in the cytosol. dATP:D-hexose 6-phosphotransferase (EC 2.7.1.1, 2.7.1.2), no gene assigned.
- ATP + Sorbitol -> H+ + ADP + Sorbitol 6-phosphate in the cytosol. ATP:D-hexose 6-phosphotransferase (EC 2.7.1.1, 2.7.1.2), no gene assigned.
- ITP + Sorbitol -> H+ + IDP + Sorbitol 6-phosphate in the cytosol. ITP:D-hexose 6-phosphotransferase (EC 2.7.1.1, 2.7.1.2), no gene assigned.
- dATP + Sorbitol -> H+ + dADP + Sorbitol 6-phosphate in the cytosol. dATP:D-hexose 6-phosphotransferase (EC 2.7.1.1, 2.7.1.2), no gene assigned.
- alpha-D-Hexose 1-phosphate <-> alpha-D-Hexose 6-phosphate in the cytosol. alpha-D-Hexose 1-phosphate 1,6-phosphomutase (EC 5.4.2.2), encoded by SGB_006__k141_12393_5 or SGB_006__k141_52449_5.
- ITP + ALPHA-D-GLUCOSE -> H+ + IDP + 6-O-phosphonato-alpha-D-glucopyranose in the cytosol. ITP:D-glucose 6-phosphotransferase (EC 2.7.1.1, 2.7.1.2), no gene assigned.
- beta-D-Glucose + ITP -> H+ + IDP + beta-D-Glucose 6-phosphate in the cytosol. ITP:D-glucose 6-phosphotransferase (EC 2.7.1.1, 2.7.1.2), no gene assigned.
- ATP + D-Fructose -> H+ + ADP + 6-O-phosphonato-beta-D-fructofuranose in the cytosol. ATP:D-fructose 6-phosphotransferase (EC 2.7.1.4), no gene assigned.
- ITP + D-Fructose -> H+ + IDP + 6-O-phosphonato-beta-D-fructofuranose in the cytosol. ITP:D-fructose 6-phosphotransferase (EC 2.7.1.1, 2.7.1.2), no gene assigned.
- Ribose 1-phosphate <-> alpha-D-Ribose 5-phosphate in the cytosol. D-Ribose 1,5-phosphomutase (EC 5.4.2.7), encoded by SGB_006__k141_12393_5 or SGB_006__k141_27611_5 or SGB_006__k141_52449_5.
- dATP + ALPHA-D-GLUCOSE -> H+ + dADP + 6-O-phosphonato-alpha-D-glucopyranose in the cytosol. dATP:D-glucose 6-phosphotransferase (EC 2.7.1.1, 2.7.1.2), no gene assigned.
- beta-D-Glucose + dATP -> H+ + dADP + beta-D-Glucose 6-phosphate in the cytosol. dATP:D-glucose 6-phosphotransferase (EC 2.7.1.1, 2.7.1.2), no gene assigned.
- D-Fructose + dATP -> H+ + dADP + 6-O-phosphonato-beta-D-fructofuranose in the cytosol. dATP:D-fructose 6-phosphotransferase (EC 2.7.1.1, 2.7.1.2), no gene assigned.
- ATP + ALPHA-D-MANNOSE -> H+ + ADP + D-mannose-6-phosphate in the cytosol. ATP:D-mannose 6-phosphotransferase (EC 2.7.1.1, 2.7.1.2), no gene assigned.
- ATP + beta-D-Mannose -> H+ + ADP + D-mannose-6-phosphate in the cytosol. ATP:D-mannose 6-phosphotransferase (EC 2.7.1.1, 2.7.1.2), no gene assigned.
- ITP + ALPHA-D-MANNOSE -> H+ + IDP + D-mannose-6-phosphate in the cytosol. ITP:D-mannose 6-phosphotransferase (EC 2.7.1.1, 2.7.1.2), no gene assigned.
- ITP + beta-D-Mannose -> H+ + IDP + D-mannose-6-phosphate in the cytosol. ITP:D-mannose 6-phosphotransferase (EC 2.7.1.1, 2.7.1.2), no gene assigned.
- dATP + ALPHA-D-MANNOSE -> H+ + dADP + D-mannose-6-phosphate in the cytosol. dATP:D-mannose 6-phosphotransferase (EC 2.7.1.1, 2.7.1.2), no gene assigned.
- dATP + beta-D-Mannose -> H+ + dADP + D-mannose-6-phosphate in the cytosol. dATP:D-mannose 6-phosphotransferase (EC 2.7.1.1, 2.7.1.2), no gene assigned.
- ATP + ALPHA-D-GLUCOSE -> H+ + ADP + 6-O-phosphonato-alpha-D-glucopyranose in the cytosol. ATP:alpha-D-glucose 6-phosphotransferase (EC 2.7.1.1, 2.7.1.2), no gene assigned.
- ATP + beta-D-Glucosamine -> H+ + ADP + D-Glucosamine phosphate in the cytosol. ATP:D-glucosamine 6-phosphotransferase (EC 2.7.1.1, 2.7.1.2), no gene assigned.
- ITP + beta-D-Glucosamine -> H+ + IDP + D-Glucosamine phosphate in the cytosol. ITP:D-glucosamine 6-phosphotransferase (EC 2.7.1.1, 2.7.1.2), no gene assigned.
- dATP + beta-D-Glucosamine -> H+ + D-Glucosamine phosphate + dADP in the cytosol. dATP:D-glucosamine 6-phosphotransferase (EC 2.7.1.1, 2.7.1.2), no gene assigned.
- ATP + FRUCTOSE -> H+ + ADP + 6-O-phosphonato-beta-D-fructofuranose in the cytosol. ATP:D-fructose 6-phosphotransferase (EC 2.7.1.4), no gene assigned.